Amino Acid Metabolism in Fusobacterium perfoetens ATCC 29250
Subsystem of EMBL GEMs Fusobacterium perfoetens ATCC 29250, a genome-scale metabolic model of Fusobacterium perfoetens ATCC 29250. It holds 3 reactions and 2 genes.
The model file names no subsystems; reactions are grouped by the subsystem or pathway that their identifiers have in BiGG, VMH, KEGG or MetaCyc, so a group may be only a fragment of its pathway.

- L-Alanine + H2O + Nicotinamide adenine dinucleotide → H+ + Nicotinamide adenine dinucleotide - reduced + Ammonium + Pyruvate in the cytosol. L-alanine dehydrogenase (EC 1.4.1.1), encoded by ald [WP_027129035_1].
- Glyceraldehyde 3-phosphate + L-Glutamine + Alpha-D-Ribose 5-phosphate → L-Glutamate + H+ + 3 H2O + Phosphate + Pyridoxal 5'-phosphate in the cytosol. Pyridoxal-5-phosphate synthase, no gene assigned.
- N2-Acetyl-L-ornithine + L-Glutamate ⇌ N-Acetyl-L-glutamate + Ornithine in the cytosol. Ornithine transacetylase (EC 2.3.1.35), encoded by T364_RS0104205 [WP_027128478_1].